AGORA2 Escherichia coli 99 0672: Biotin metabolism
Organism: Escherichia coli 99 0672
19 reactions and 13 genes.

1. 8-amino-7-oxononanoate synthase, EC 2.3.1.47
   L-alanine + H+ + Pimeloyl-CoA <-> 8-Amino-7-oxononanoate + CO2 + CoA  (cytosol)
   MetaNetX MNXR733

2. adenosylmethionine-8-amino-7-oxononanoate transaminase, EC 2.6.1.62
   8-Amino-7-oxononanoate + S-Adenosyl-L-methionine <-> S-Adenosyl-4-methylthio-2-oxobutanoate + 7,8-Diaminononanoate  (cytosol)
   Genes: 1005421.3.890.peg
   MetaNetX MNXR700

3. dethiobiotin synthase, EC 6.3.3.3
   ATP + CO2 + 7,8-Diaminononanoate -> ADP + Dethiobiotin + 3 H+ + phosphate  (cytosol)
   Genes: 1005421.3.2074.peg or 1005421.3.894.peg
   MetaNetX MNXR1455

4. Biotin synthase, EC 2.8.1.6
   S-Adenosyl-L-methionine + Dethiobiotin + Sulfur -> Biotin + 5-Deoxyadenosine + H+ + L-methionine  (cytosol)
   Genes: 1005421.3.891.peg
   MetaNetX MNXR81823

5. Biotin-amide amidohydrolase
   Biotin amide + H2O <-> Biotin + Ammonium  (cytosol)
   Genes: WP_001301638.1 or BD83_RS02605

6. Biotin sulfoxide reductase, EC 1.-.-.-
   d-biotin d-sulfoxide + H+ + NADH -> Biotin + H2O + NAD+  (cytosol)
   Genes: WP_000185340.1 or BD83_RS04940
   MetaNetX MNXR26767

7. Biotin sulfoxide reductase, EC 1.-.-.-
   d-biotin d-sulfoxide + H+ + NADPH -> Biotin + H2O + NADP+  (cytosol)
   Genes: BD83_RS04940 or WP_000185340.1
   MetaNetX MNXR26768

8. biotin-carboxyl-carrier-protein:carbon-dioxide ligase (ADP-forming)
   Holocarboxylase (biotin covalent bound to Lys residue of apoC) + ATP + Bicarbonate -> ADP + Carboxybiotin-carboxyl-carrier protein + H+ + phosphate  (cytosol)
   Genes: (BD83_RS06470 and unknown gene and BD83_RS02535 and BD83_RS06465) or WP_000815575.1

9. Biotinidase (Biotin), EC 3.5.1.12
   Biocytin + H2O -> Biotin + L-lysine  (cytosol)
   Genes: WP_001301638.1 or BD83_RS02605
   MetaNetX MNXR96331

10. Malonyl-CoA methyltransferase BioC, EC 2.1.1.197
   S-Adenosyl-L-methionine + Malonyl-CoA -> S-Adenosyl-L-homocysteine + Malonyl-CoA methyl ester  (cytosol)

11. Malonyl-CoA condensation catalyzed by FabH
   H+ + Malonyl-[acyl-carrier protein] + Malonyl-CoA methyl ester -> 3-ketoglutaryl-ACP methyl ester + CO2 + CoA  (cytosol)

12. 3-ketoacyl-ACP-reductase (FabG)
   3-ketoglutaryl-ACP methyl ester + H+ + NADPH -> 3-hydroxyglutaryl-ACP methyl ester + NADP+  (cytosol)

13. 3-hydroxyacyl-ACP-dehydratase (FabZ)
   3-hydroxyglutaryl-ACP methyl ester -> Enoylglutaryl-ACP methyl ester + H2O  (cytosol)

14. Enoyl-ACP-reductase (FabI)
   Enoylglutaryl-ACP methyl ester + H+ + NADPH -> Glutaryl-ACP methyl ester + NADP+  (cytosol)

15. Glutaryl-ACP condensation catalyzed by FabB or FabF
   Glutaryl-ACP methyl ester + H+ + Malonyl-[acyl-carrier protein] -> 3-ketopimeloyl-ACP methyl ester + acyl carrier protein + CO2  (cytosol)

16. 3-ketoacyl-ACP-reductase (FabG)
   3-ketopimeloyl-ACP methyl ester + H+ + NADPH -> 3-hydroxypimeloyl-ACP methyl ester + NADP+  (cytosol)

17. 3-hydroxyacyl-ACP-dehydratase (FabZ)
   3-hydroxypimeloyl-ACP methyl ester -> Enoylpimeloyl-ACP methyl ester + H2O  (cytosol)

18. Enoyl-ACP-reductase (FabI)
   Enoylpimeloyl-ACP methyl ester + H+ + NADPH -> NADP+ + Pimeloyl-ACP methyl ester  (cytosol)

19. Cleavage of ester from pimeloyl-ACP methyl ester (BioH), EC 3.1.1.85
   H2O + Pimeloyl-ACP methyl ester -> H+ + methanol + Pimeloyl-ACP  (cytosol)
   Genes: 1005421.3.4166_4.peg